model_ppu5 (SystemsBioinformatics/pub-data): Caffeine metabolism
Organism: Pseudomonas putida KT2440
9 reactions and 2 genes.

1. R07973 (Theophylline+NADH+H++Oxygen<=>3-Methylxanthine+NAD++Formaldehyde+H2O) (006903)
   Theophylline + Oxygen + NADH + H+ ⇌ 3-Methylxanthine + Formaldehyde + NAD+ + H2O  (C 00001)
   Genes: PP_3212
   KEGG R07973

2. R07955 (Caffeine+NADH+H++Oxygen<=>Theobromine+NAD++Formaldehyde+H2O) (006807)
   Oxygen + Caffeine + NADH + H+ ⇌ Formaldehyde + Theobromine + NAD+ + H2O  (C 00001)
   Genes: PP_3212
   KEGG R07955

3. R07958 (1,7-Dimethylxanthine+NADPH+H++Oxygen<=>7-Methylxanthine+NADP++Formaldehyde+H2O) (006801)
   Oxygen + 1,7-Dimethylxanthine + H+ + NADPH ⇌ Formaldehyde + 7-Methylxanthine + H2O + NADP+  (C 00001)
   Genes: PP_3212
   KEGG R07958

4. R07957 (1,7-Dimethylxanthine+NADH+H++Oxygen<=>7-Methylxanthine+NAD++Formaldehyde+H2O) (006803)
   Oxygen + 1,7-Dimethylxanthine + NADH + H+ ⇌ Formaldehyde + 7-Methylxanthine + NAD+ + H2O  (C 00001)
   Genes: PP_3212
   KEGG R07957

5. R07956 (Caffeine+NADPH+H++Oxygen<=>Theobromine+NADP++Formaldehyde+H2O) (006804)
   Oxygen + Caffeine + H+ + NADPH ⇌ Formaldehyde + Theobromine + H2O + NADP+  (C 00001)
   Genes: PP_3212
   KEGG R07956

6. R07969 (1-Methylxanthine+NADH+H++Oxygen<=>Xanthine+NAD++Formaldehyde+H2O) (006876)
   1-Methylxanthine + Oxygen + NADH + H+ ⇌ Xanthine + Formaldehyde + NAD+ + H2O  (C 00001)
   Genes: PP_3212
   KEGG R07969

7. R07970 (1-Methylxanthine+NADPH+H++Oxygen<=>Xanthine+NADP++Formaldehyde+H2O) (006891)
   1-Methylxanthine + Oxygen + H+ + NADPH ⇌ Xanthine + Formaldehyde + H2O + NADP+  (C 00001)
   Genes: PP_3212
   KEGG R07970

8. R07974 (Theophylline+NADPH+H++Oxygen<=>3-Methylxanthine+NADP++Formaldehyde+H2O) (006899)
   Theophylline + Oxygen + H+ + NADPH ⇌ 3-Methylxanthine + Formaldehyde + H2O + NADP+  (C 00001)
   Genes: PP_3212
   KEGG R07974

9. R07981 (1,3,7-Trimethyluricacid+Oxygen+2H2O<=>3,6,8-Trimethylallantoin+CO2+Hydrogenperoxide) (006861)
   1,3,7-Trimethyluric acid + Oxygen + 2 H2O ⇌ 3,6,8-Trimethylallantoin + Hydrogen peroxide + CO2  (C 00001)
   Genes: PP_3099
   KEGG R07981